Phenylobacterium-zucineum (paromita98/RECONSTRUCTION-OF-GENOME-SCALE-METABOLIC-MODEL): adenine and adenosine salvage III
Organism: Phenylobacterium zucineum
20 reactions.

reaction | equation | compartment | EC | gene rule | PMID
Adenosine aminohydrolase | H+ + H2O + Adenosine → NH3 + Inosine | cytosol | 3.5.4.4 | - | -
inosine:phosphate alpha-D-ribosyltransferase | Phosphate + Inosine ⇌ Ribose 1-phosphate + HYXN | cytosol | 2.4.2.1 | - | -
IMP:diphosphate phospho-D-ribosyltransferase | PRPP + HYXN → H+ + PPi + IMP | cytosol | 2.4.2.8 | - | -
Deoxyinosine:orthophosphate ribosyltransferase | Phosphate + Deoxyinosine ⇌ HYXN + deoxyribose-1-phosphate | cytosol | 2.4.2.1 | - | -
Deoxyguanosine:orthophosphate ribosyltransferase | Phosphate + Deoxyguanosine ⇌ Guanine + deoxyribose-1-phosphate | cytosol | 2.4.2.1 | - | -
GMP:diphosphate 5-phospho-alpha-D-ribosyltransferase | PRPP + Guanine → H+ + PPi + GMP | cytosol | 2.4.2.8 | - | -
guanosine:phosphate alpha-D-ribosyltransferase | Phosphate + Guanosine ⇌ Ribose 1-phosphate + Guanine | cytosol | 2.4.2.1 | - | -
Adenosine:phosphate alpha-D-ribosyltransferase | Phosphate + Adenosine ⇌ Adenine + Ribose 1-phosphate | cytosol | 2.4.2.1 | - | -
AMP:diphosphate phospho-D-ribosyltransferase | Adenine + PRPP → H+ + AMP + PPi | cytosol | 2.4.2.8 | - | -
Deoxyadenosine:orthophosphate ribosyltransferase | Phosphate + Deoxyadenosine ⇌ Adenine + deoxyribose-1-phosphate | cytosol | 2.4.2.1 | - | -
deoxyuridine:orthophosphate 2-deoxy-D-ribosyltransferase | Phosphate + Deoxyuridine ⇌ Uracil + deoxyribose-1-phosphate | cytosol | 2.4.2.1 | - | -
purine-nucleoside:phosphate ribosyltransferase | Phosphate + Nebularine ⇌ Ribose 1-phosphate + Purine | cytosol | 2.4.2.1 | - | -
N-Ribosylnicotinamide:orthophosphate ribosyltransferase | Phosphate + N-Ribosylnicotinamide → H+ + Nicotinamide + Ribose 1-phosphate | cytosol | 2.4.2.1 | - | -
Nicotinate D-ribonucleoside:orthophosphate ribosyltransferase | Phosphate + Nicotinate D-ribonucleoside → H+ + Ribose 1-phosphate + Niacin | cytosol | 2.4.2.1 | - | -
Xanthosine:orthophosphate ribosyltransferase | Phosphate + Xanthosine → Ribose 1-phosphate + XAN | cytosol | 2.4.2.1 | - | -
XMP:pyrophosphate phosphoribosyltransferase | PRPP + XAN → H+ + PPi + XMP | cytosol | 2.4.2.8 | - | -
Deoxyadenosine aminohydrolase | H+ + H2O + Deoxyadenosine → NH3 + Deoxyinosine | cytosol | 3.5.4.4 | - | -
6-thioinosine 5'-monophosphate:diphosphate phospho-D-ribosyltransferase | PRPP + Mercaptopurine ⇌ PPi + 6-Thioinosine 5'-monophosphate | cytosol | 2.4.2.8 | - | -
6-methylthiopurine 5'-monophosphate ribonucleotide:diphosphate phospho-D-ribosyltransferase | PRPP + 6-Methylmercaptopurine → PPi + 6-Methylthioinosine-5'-monophosphate | cytosol | 2.4.2.8 | - | -
6-thioguanosine monophosphate:diphosphate phospho-D-ribosyltransferase | PRPP + Thioguanine ⇌ PPi + 6-Thioguanosine monophosphate | cytosol | 2.4.2.8 | - | -